A KEGG organism pathway
Organism: Alteromonas sp. OM2203 (Prokaryotes > Bacteria > other Gammaproteobacteria > Alteromonas)
Derived from the reference map by orthology, which does not show that the pathway is active here.
Only part of this genome's gene assignments is listed here.

Reaction sequence 1:
1) Choline => Betaine aldehyde. Choline + Acceptor <=> Betaine aldehyde + Reduced acceptor (R01025, EC 1.1.99.1). Catalysed by choline dehydrogenase: betA (ACM0P2_14255).
2) Betaine aldehyde => Betaine. Betaine aldehyde + NAD+ + H2O <=> Betaine + NADH + 2 H+ (R02565, EC 1.2.1.8). Catalysed by betaine-aldehyde dehydrogenase: betB (ACM0P2_14250). Alternatively: Betaine aldehyde + NADP+ + H2O <=> Betaine + NADPH + 2 H+ (R02566, EC 1.2.1.8). Catalysed by betaine-aldehyde dehydrogenase: betB.

Reaction sequence 2 (genes listed for only part of it):
1) L-Aspartate => 4-Phospho-L-aspartate. ATP + L-Aspartate <=> ADP + 4-Phospho-L-aspartate (R00480, EC 2.7.2.4). Catalysed by aspartate kinase: lysC (ACM0P2_03330); bifunctional aspartokinase / homoserine dehydrogenase 1: thrA (ACM0P2_15150).
2) 4-Phospho-L-aspartate => L-Aspartate 4-semialdehyde. Reaction R02291.
3) L-Aspartate 4-semialdehyde <=> L-Homoserine. L-Homoserine + NAD+ <=> L-Aspartate 4-semialdehyde + NADH + H+ (R01773, EC 1.1.1.3). Catalysed by bifunctional aspartokinase / homoserine dehydrogenase 1: thrA. Alternatively: L-Homoserine + NADP+ <=> L-Aspartate 4-semialdehyde + NADPH + H+ (R01775, EC 1.1.1.3). Catalysed by bifunctional aspartokinase / homoserine dehydrogenase 1: thrA.
4) L-Homoserine => O-Phospho-L-homoserine. ATP + L-Homoserine <=> ADP + O-Phospho-L-homoserine (R01771, EC 2.7.1.39). Catalysed by homoserine kinase: thrB (ACM0P2_15145).
5) O-Phospho-L-homoserine => L-Threonine. O-Phospho-L-homoserine + H2O <=> L-Threonine + Orthophosphate (R01466, EC 4.2.3.1). Catalysed by threonine synthase: thrC (ACM0P2_15140).

Reaction sequence 3 (genes listed for only part of it):
1) 3-Phospho-D-glycerate <=> 3-Phosphonooxypyruvate. Reaction R01513.
2) 3-Phosphonooxypyruvate <=> O-Phospho-L-serine. O-Phospho-L-serine + 2-Oxoglutarate <=> 3-Phosphonooxypyruvate + L-Glutamate (R04173, EC 2.6.1.52). Catalysed by phosphoserine aminotransferase: serC (ACM0P2_10920).
3) O-Phospho-L-serine => L-Serine. O-Phospho-L-serine + H2O <=> L-Serine + Orthophosphate (R00582, EC 3.1.3.3). Catalysed by phosphoserine phosphatase: serB (ACM0P2_13230).

Reaction sequence 4 (genes listed for only part of it):
1) Glycine + Lipoylprotein => [Protein]-S8-aminomethyldihydrolipoyllysine + CO2. Reaction R03425.
2) [Protein]-S8-aminomethyldihydrolipoyllysine + Tetrahydrofolate <=> Dihydrolipoylprotein + 5,10-Methylenetetrahydrofolate + Ammonia (R04125, EC 2.1.2.10). Catalysed by glycine cleavage system T protein (aminomethyltransferase): gcvT (ACM0P2_14585).
3) Dihydrolipoylprotein => Lipoylprotein. Dihydrolipoylprotein + NAD+ <=> Lipoylprotein + NADH + H+ (R03815, EC 1.8.1.4). Catalysed by dihydrolipoyl dehydrogenase: lpdA (ACM0P2_14720).
4) From the substrate of step 2: Glycine + Tetrahydrofolate => Ammonia + 5,10-Methylenetetrahydrofolate. Glycine + Tetrahydrofolate + NAD+ <=> 5,10-Methylenetetrahydrofolate + Ammonia + CO2 + NADH + H+ (R01221, EC 1.4.1.27). Catalysed by dihydrolipoyl dehydrogenase: lpdA; glycine cleavage system T protein (aminomethyltransferase): gcvT; glycine cleavage system H protein: gcvH (ACM0P2_14580).

Further reactions:
- Glycine <=> L-Serine. 5,10-Methylenetetrahydrofolate + Glycine + H2O <=> Tetrahydrofolate + L-Serine (R00945, EC 2.1.2.1). Catalysed by glycine hydroxymethyltransferase: glyA (ACM0P2_13200).
- L-Serine => Pyruvate. L-Serine <=> Pyruvate + Ammonia (R00220, EC 4.3.1.19). Catalysed by threonine dehydratase: ilvA (ACM0P2_19570).
- L-Threonine => 2-Oxobutanoate. L-Threonine <=> 2-Oxobutanoate + Ammonia (R00996, EC 4.3.1.19). Catalysed by threonine dehydratase: ilvA.
- L-Threonine => L-2-Amino-3-oxobutanoic acid. L-Threonine + NAD+ <=> L-2-Amino-3-oxobutanoic acid + NADH + H+ (R01465, EC 1.1.1.103). Catalysed by threonine 3-dehydrogenase: tdh (ACM0P2_00340).
- L-Serine => L-Tryptophan. L-Serine + Indoleglycerol phosphate <=> L-Tryptophan + D-Glyceraldehyde 3-phosphate + H2O (R02722, EC 4.2.1.20). Catalysed by tryptophan synthase alpha chain: trpA (ACM0P2_07180).
- 2-Phospho-D-glycerate <=> 3-Phospho-D-glycerate (R01518, EC 5.4.2.11). Catalysed by 2,3-bisphosphoglycerate-dependent phosphoglycerate mutase: gpmA (ACM0P2_01605).

Name of this pathway: Glycine, serine and threonine metabolism - Alteromonas sp. OM2203
KEGG pathway altz00260
Class: Metabolism > Amino acid metabolism

Modules complete in this genome:
- Betaine biosynthesis, choline => betaine (M00555)
